One subsystem of AGORA2 Staphylococcus aureus M0580, a genome-scale metabolic model of Staphylococcus aureus M0580, version 2.01: 3 reactions and 3 genes.

1. L-arabinitol:NADP oxidoreductase, EC 1.1.1.21
   L-arabinitol + Nicotinamide adenine dinucleotide phosphate <=> L-arabinose + proton + Nicotinamide adenine dinucleotide phosphate - reduced  (cytosol)
   Genes: U1Y_RS08320 or U1Y_RS16585
   MetaNetX MNXR757

2. L-ribulose-5-phosphate 3-epimerase, EC 5.1.3.22, 5.-.-.-
   L-Ribulose 5-phosphate <=> L-Xylulose 5-phosphate  (cytosol)
   Genes: 1158688.3.308_38.peg
   MetaNetX MNXR5347

3. UDPglucoseNAD+ oxidoreductase, EC 1.1.1.22
   Water + 2 Nicotinamide adenine dinucleotide + UDPglucose <=> 3 proton + 2 Nicotinamide adenine dinucleotide - reduced + UDP-D-glucuronate  (cytosol)
   MetaNetX MNXR70030

Subsystem: Pentose and glucuronate interconversions